L-arabinose degradation II in Bifidobacterium animalis
Subsystem of YL2 (AGStecher/OMM12-Resource), a genome-scale metabolic model of Bifidobacterium animalis. It holds 26 reactions and 3 genes.

reaction | equation | compartment | EC | gene rule | PMID
rxn00763_c0: Glycerol:NAD+ oxidoreductase | NAD + Glycerol <-> H+ + NADH + D-Glyceraldehyde | cytosol | 1.1.1.1 | QQQ89607_1 or QQQ90282_1 or QQQ90558_1 | -
rxn00765_c0: Glycerol:NADP+ oxidoreductase | NADP + Glycerol <-> H+ + NADPH + D-Glyceraldehyde | cytosol | 1.1.1.2 | QQQ89607_1 or QQQ90282_1 | -
rxn01043_c0: Xylitol:NADP+ oxidoreductase | NADP + Xylitol <-> H+ + NADPH + Xylose | cytosol | 1.1.1.21, 1.1.1.139 | QQQ89607_1 or QQQ90282_1 | -
rxn01290_c0: L-Arabitol:NAD+ 1-oxidoreductase | NAD + L-Lyxitol <-> H+ + NADH + L-Arabinose | cytosol | 1.1.1.21, 1.1.1.139 | QQQ89607_1 or QQQ90282_1 | -
rxn01291_c0: L-Arabitol:NADP+ 1-oxidoreductase | NADP + L-Lyxitol <-> H+ + NADPH + L-Arabinose | cytosol | 1.1.1.21, 1.1.1.139 | QQQ89607_1 or QQQ90282_1 | -
rxn01310_c0: D-Glucitol:NADP+ 1-oxidoreductase | NADP + Sorbitol <-> H+ + D-Glucose + NADPH | cytosol | 1.1.1.21, 1.1.1.139 | QQQ89607_1 or QQQ90282_1 | -
rxn01879_c0: Propane-1,2-diol:NAD+ 1-oxidoreductase | NADP + 1,2-Propanediol <-> H+ + NADPH + Lactaldehyde | cytosol | 1.1.1.21, 1.1.1.139 | QQQ89607_1 or QQQ90282_1 | -
rxn01835_c0: Lactaldehyde:NAD+ 1-oxidoreductase | NAD + Lactaldehyde <-> H+ + NADH + 2-Oxopropanal | cytosol | 1.1.1.21, 1.1.1.139 | QQQ89607_1 or QQQ90282_1 | -
rxn01831_c0: (R)-Lactaldehyde:NAD+ oxidoreductase | NAD + D-Lactaldehyde <-> H+ + NADH + 2-Oxopropanal | cytosol | 1.1.1.78 | QQQ89607_1 or QQQ90282_1 | -
rxn15341_c0: Lactaldehyde:NAD+ 1-oxidoreductase | NAD + L-Lactaldehyde <-> H+ + NADH + 2-Oxopropanal | cytosol | 1.1.1.21, 1.1.1.139 | QQQ89607_1 or QQQ90282_1 | -
rxn06252_c0: Alditol:NAD+ 1-oxidoreductase | NAD + Alditol <-> H+ + NADH + Aldose | cytosol | 1.1.1.21, 1.1.1.139 | QQQ89607_1 or QQQ90282_1 | -
rxn06253_c0: Alditol:NADP+ 1-oxidoreductase | NADP + Alditol <-> H+ + NADPH + Aldose | cytosol | 1.1.1.21, 1.1.1.139 | QQQ89607_1 or QQQ90282_1 | -
rxn11551_c0: galactitol:NAD+ 1-oxidoreductase | H+ + NADH + Galactose <-> NAD + Dulcose | cytosol | 1.1.1.21, 1.1.1.139 | QQQ89607_1 or QQQ90282_1 | -
rxn11552_c0: galactitol:NADP+ 1-oxidoreductase | H+ + NADPH + Galactose <-> NADP + Dulcose | cytosol | 1.1.1.21, 1.1.1.139 | QQQ89607_1 or QQQ90282_1 | -
rxn15122_c0: galactitol:NAD+ 1-oxidoreductase | H+ + NADH + beta D-Galactose <-> NAD + Dulcose | cytosol | 1.1.1.21, 1.1.1.139 | QQQ89607_1 or QQQ90282_1 | -
rxn15123_c0: galactitol:NAD+ 1-oxidoreductase | H+ + NADH + alpha-D-Galactose <-> NAD + Dulcose | cytosol | 1.1.1.21, 1.1.1.139 | QQQ89607_1 or QQQ90282_1 | -
rxn15126_c0: galactitol:NADP+ 1-oxidoreductase | H+ + NADPH + beta D-Galactose <-> NADP + Dulcose | cytosol | 1.1.1.21, 1.1.1.139 | QQQ89607_1 or QQQ90282_1 | -
rxn15127_c0: galactitol:NADP+ 1-oxidoreductase | H+ + NADPH + alpha-D-Galactose <-> NADP + Dulcose | cytosol | 1.1.1.21, 1.1.1.139 | QQQ89607_1 or QQQ90282_1 | -
rxn15189_c0: xylitol:NADP+ oxidoreductase | NADP + Xylitol <-> H+ + NADPH + alpha-D-Xylose | cytosol | 1.1.1.21, 1.1.1.139 | QQQ89607_1 or QQQ90282_1 | -
rxn15190_c0: xylitol:NADP+ oxidoreductase | NADP + Xylitol <-> H+ + NADPH + beta-D-Xylose | cytosol | 1.1.1.21, 1.1.1.139 | QQQ89607_1 or QQQ90282_1 | -
rxn15238_c0: L-Arabitol:NAD+ 1-oxidoreductase | NAD + L-Lyxitol <-> H+ + NADH + beta-L-Arabinose | cytosol | 1.1.1.21, 1.1.1.139 | QQQ89607_1 or QQQ90282_1 | -
rxn15240_c0: L-Arabitol:NADP+ 1-oxidoreductase | NADP + L-Lyxitol <-> H+ + NADPH + beta-L-Arabinose | cytosol | 1.1.1.21, 1.1.1.139 | QQQ89607_1 or QQQ90282_1 | -
rxn15239_c0: L-Arabitol:NAD+ 1-oxidoreductase | NAD + L-Lyxitol <-> H+ + NADH + alpha-L-Arabinose | cytosol | 1.1.1.21, 1.1.1.139 | QQQ89607_1 or QQQ90282_1 | -
rxn15241_c0: L-Arabitol:NADP+ 1-oxidoreductase | NADP + L-Lyxitol <-> H+ + NADPH + alpha-L-Arabinose | cytosol | 1.1.1.21, 1.1.1.139 | QQQ89607_1 or QQQ90282_1 | -
rxn15345_c0: Propane-1,2-diol:NAD+ 1-oxidoreductase | NADP + (2S)-propane-1,2-diol <-> H+ + NADPH + L-Lactaldehyde | cytosol | 1.1.1.21, 1.1.1.139 | QQQ89607_1 or QQQ90282_1 | -
rxn15346_c0: Propane-1,2-diol:NAD+ 1-oxidoreductase | NADP + (R)-1,2-Propanediol <-> H+ + NADPH + D-Lactaldehyde | cytosol | 1.1.1.21, 1.1.1.139 | QQQ89607_1 or QQQ90282_1 | -

Genes: QQQ89607_1, QQQ90282_1, QQQ90558_1